SRR9219854.asm1 (Gibbons-Lab/2021_microbiome_course_data): Pentose phosphate pathway
Organism: an organism or community that the file does not name
15 reactions and 27 genes.
The model file names no subsystems; reactions are grouped by the subsystem or pathway that their identifiers have in BiGG, VMH, KEGG or MetaCyc, so a group may be only a fragment of its pathway.

1. Glucose 6-phosphate dehydrogenase, EC 1.1.1.363, 1.1.1.49
   D-Glucose 6-phosphate + NADP+ <-> 6-phospho-D-glucono-1,5-lactone + H+ + NADPH  (cytosol)
   Genes: k141_251_56
   Rhea 15841, 15842; KEGG R00835; MetaNetX MNXR99907

2. 6-phosphogluconolactonase, EC 3.1.1.31
   6-phospho-D-glucono-1,5-lactone + H2O -> 6-Phospho-D-gluconate + H+  (cytosol)
   Genes: k141_19_18 or k141_24_3 or k141_251_56 or k141_33_18
   Rhea 12556, 12557; KEGG R02035; MetaNetX MNXR102539

3. 6-phosphogluconate dehydratase, EC 4.2.1.12
   6-Phospho-D-gluconate -> 2-Dehydro-3-deoxy-D-gluconate 6-phosphate + H2O  (cytosol)
   Genes: k141_107_16 or k141_251_55 or k141_88_8
   Rhea 17277, 17278; KEGG R02036; MetaNetX MNXR97898

4. 2-dehydro-3-deoxy-phosphogluconate aldolase, EC 4.1.2.14, 4.1.2.55
   2-Dehydro-3-deoxy-D-gluconate 6-phosphate -> Glyceraldehyde 3-phosphate + Pyruvate  (cytosol)
   Genes: k141_251_54 or k141_25_23
   Rhea 17089, 17090; KEGG R05605; MetaNetX MNXR97897

5. Transaldolase, EC 2.2.1.2
   Glyceraldehyde 3-phosphate + Sedoheptulose 7-phosphate <-> D-Erythrose 4-phosphate + D-Fructose 6-phosphate  (cytosol)
   Genes: k141_101_22 or k141_157_74 or k141_34_51
   Rhea 17053, 17054; KEGG R01827; MetaNetX MNXR104715

6. Sedoheptulose 1,7-bisphosphate D-glyceraldehyde-3-phosphate-lyase, EC 4.1.2.13
   Sedoheptulose 1,7-bisphosphate <-> Dihydroxyacetone phosphate + D-Erythrose 4-phosphate  (cytosol)
   Genes: k141_109_67 or k141_211_24 or k141_231_50 or k141_84_63
   Rhea 30167, 30168; KEGG R01829; MetaNetX MNXR99461

7. Transketolase, EC 2.2.1.1
   D-Erythrose 4-phosphate + D-Xylulose 5-phosphate <-> D-Fructose 6-phosphate + Glyceraldehyde 3-phosphate  (cytosol)
   Genes: k141_34_50 or k141_84_78
   Rhea 27626, 27627; KEGG R01830; MetaNetX MNXR104869

8. Transketolase, EC 2.2.1.1
   Alpha-D-Ribose 5-phosphate + D-Xylulose 5-phosphate <-> Glyceraldehyde 3-phosphate + Sedoheptulose 7-phosphate  (cytosol)
   Genes: k141_34_50 or k141_84_78
   MetaNetX MNXR104868

9. Phosphofructokinase (s7p), EC 2.7.1.11
   ATP + Sedoheptulose 7-phosphate -> ADP + H+ + Sedoheptulose 1,7-bisphosphate  (cytosol)
   Genes: k141_101_52
   Rhea 31443, 31444; KEGG R01843; MetaNetX MNXR102510

10. Sedoheptulose-bisphosphatase, EC 3.1.3.11, 3.1.3.37
   H2O + Sedoheptulose 1,7-bisphosphate -> Phosphate + Sedoheptulose 7-phosphate  (cytosol)
   Genes: k141_101_43
   Rhea 17461, 17462; KEGG R01845; MetaNetX MNXR104279

11. Phosphogluconate dehydrogenase, EC 1.1.1.351, 1.1.1.44
   6-Phospho-D-gluconate + NADP+ -> CO2 + NADPH + D-Ribulose 5-phosphate  (cytosol)
   Genes: k141_109_53 or k141_167_2
   Rhea 10116, 10117; KEGG R01528; MetaNetX MNXR100389

12. Ribulose 5-phosphate 3-epimerase, EC 5.1.3.1
   D-Ribulose 5-phosphate <-> D-Xylulose 5-phosphate  (cytosol)
   Genes: k141_214_36 or k141_27_42
   Rhea 13677, 13678; KEGG R01529; MetaNetX MNXR104083

13. Ribose-5-phosphate isomerase, EC 5.3.1.6
   Alpha-D-Ribose 5-phosphate <-> D-Ribulose 5-phosphate  (cytosol)
   Genes: k141_214_31 or k141_84_50
   MetaNetX MNXR104084

14. Glucose 6 phosphate isomerase, EC 5.1.3.15, 5.3.1.9
   D-Glucose 6-phosphate <-> Beta D glucose 6 phosphate  (cytosol)
   Genes: k141_214_102
   MetaNetX MNXR99909

15. Beta-D-Glucose-6-phosphate NADP+ 1-oxoreductase, EC 1.1.1.363, 1.1.1.49
   Beta D glucose 6 phosphate + NADP+ -> 6-phospho-D-glucono-1,5-lactone + H+ + NADPH  (cytosol)
   Genes: k141_251_56
   KEGG R02736; MetaNetX MNXR99903